Citrobacter_youngae_Metacyc (JunGeng/Microbiota-D3): gallate degradation III (anaerobic)
Organism: Citrobacter youngae
3 reactions and 9 genes.

reaction | equation | compartment | EC | gene rule | PMID
gallate decarboxylase | gallate + H+ <=> CO2 + pyrogallol | system | 4.1.1.59 | WP_124020846.1 | -
acetate kinase | acetate + ATP <=> acetyl phosphate + ADP | system | 2.7.2.1 | WP_048211067.1 or eutQ or WP_101742252.1 or WP_124020972.1 or WP_124021637.1 | -
phosphate acetyltransferase;phosphotransacetylase | acetyl-CoA + phosphate <=> acetyl phosphate + CoA | system | 2.3.1.8 | pta or QRZ63_RS08665 or WP_124021809.1 | -